# 2-Oxocarboxylic acid metabolism - Candidatus Planktophila versatilis
KEGG pathway pvs01210
Organism: Candidatus Planktophila versatilis (Prokaryotes > Bacteria > Actinomycetota > Planktophila)
Derived from the reference map by orthology, which does not show that the pathway is active here.
Class: Pathway map

Valine/isoleucine biosynthesis, pyruvate => valine / 2-oxobutanoate => isoleucine (module M00019, complete in this genome):
Step 1: Pyruvate => (S)-2-Acetolactate. (S)-2-Acetolactate + CO2 <=> 2 Pyruvate (R00226, EC 2.2.1.6). Catalysed by acetolactate synthase I/II/III large subunit: A1sIA79_04435; acetolactate synthase I/III small subunit: A1sIA79_04430.
Step 2: (S)-2-Acetolactate <=> 3-Hydroxy-3-methyl-2-oxobutanoic acid (R05071, EC 1.1.1.86). Catalysed by ketol-acid reductoisomerase: A1sIA79_04425.
Step 3: 3-Hydroxy-3-methyl-2-oxobutanoic acid => (R)-2,3-Dihydroxy-3-methylbutanoate. (R)-2,3-Dihydroxy-3-methylbutanoate + NADP+ <=> 3-Hydroxy-3-methyl-2-oxobutanoic acid + NADPH + H+ (R04440, EC 1.1.1.86). Catalysed by ketol-acid reductoisomerase: A1sIA79_04425.
Alternative to steps 2-3: (S)-2-Acetolactate => (R)-2,3-Dihydroxy-3-methylbutanoate. (R)-2,3-Dihydroxy-3-methylbutanoate + NADP+ <=> (S)-2-Acetolactate + NADPH + H+ (R04439, EC 1.1.1.86). Catalysed by ketol-acid reductoisomerase: A1sIA79_04425.
Step 4: (R)-2,3-Dihydroxy-3-methylbutanoate => 3-Methyl-2-oxobutanoic acid. (R)-2,3-Dihydroxy-3-methylbutanoate <=> 3-Methyl-2-oxobutanoic acid + H2O (R04441, EC 4.2.1.9). Catalysed by dihydroxy-acid dehydratase: A1sIA79_04440.
Step 5: 3-Methyl-2-oxobutanoic acid <=> L-Valine. L-Valine + 2-Oxoglutarate <=> 3-Methyl-2-oxobutanoic acid + L-Glutamate (R01214, EC 2.6.1.42). Catalysed by branched-chain amino acid aminotransferase: A1sIA79_04410.
Step 6: New starting compound: 2-Oxobutanoate => (S)-2-Aceto-2-hydroxybutanoate. Pyruvate + 2-Oxobutanoate <=> (S)-2-Aceto-2-hydroxybutanoate + CO2 (R08648, EC 2.2.1.6). Catalysed by acetolactate synthase I/II/III large subunit: A1sIA79_04435; acetolactate synthase I/III small subunit: A1sIA79_04430.
Step 7: (S)-2-Aceto-2-hydroxybutanoate <=> (R)-3-Hydroxy-3-methyl-2-oxopentanoate (R05069, EC 1.1.1.86). Catalysed by ketol-acid reductoisomerase: A1sIA79_04425.
Step 8: (R)-3-Hydroxy-3-methyl-2-oxopentanoate => (R)-2,3-Dihydroxy-3-methylpentanoate. (R)-2,3-Dihydroxy-3-methylpentanoate + NADP+ <=> (R)-3-Hydroxy-3-methyl-2-oxopentanoate + NADPH + H+ (R05068, EC 1.1.1.86). Catalysed by ketol-acid reductoisomerase: A1sIA79_04425.
Step 9: (R)-2,3-Dihydroxy-3-methylpentanoate => (S)-3-Methyl-2-oxopentanoic acid. (R)-2,3-Dihydroxy-3-methylpentanoate <=> (S)-3-Methyl-2-oxopentanoic acid + H2O (R05070, EC 4.2.1.9). Catalysed by dihydroxy-acid dehydratase: A1sIA79_04440.
Step 10: (S)-3-Methyl-2-oxopentanoic acid <=> L-Isoleucine. L-Isoleucine + 2-Oxoglutarate <=> (S)-3-Methyl-2-oxopentanoic acid + L-Glutamate (R02199, EC 2.6.1.42). Catalysed by branched-chain amino acid aminotransferase: A1sIA79_04410.

Citrate cycle, first carbon oxidation, oxaloacetate => 2-oxoglutarate (module M00010, complete in this genome):
Step 1: Oxaloacetate + Acetyl-CoA => Citrate. Citrate + CoA <=> Acetyl-CoA + H2O + Oxaloacetate (R00351, EC 2.3.3.1). Catalysed by citrate synthase: A1sIA79_00425.
Step 2: Citrate => Isocitrate. Citrate <=> cis-Aconitate + H2O (R01325, EC 4.2.1.3). Catalysed by aconitate hydratase: A1sIA79_03970. Then: Isocitrate <=> cis-Aconitate + H2O (R01900, EC 4.2.1.3). Catalysed by aconitate hydratase: A1sIA79_03970. Alternatively: Citrate <=> Isocitrate (R01324, EC 4.2.1.3). Catalysed by aconitate hydratase: A1sIA79_03970.
Step 3: Isocitrate => 2-Oxoglutarate. Isocitrate + NADP+ <=> Oxalosuccinate + NADPH + H+ (R01899, EC 1.1.1.42). Catalysed by isocitrate dehydrogenase: A1sIA79_05165. Then: Oxalosuccinate <=> 2-Oxoglutarate + CO2 (R00268, EC 1.1.1.42). Catalysed by isocitrate dehydrogenase: A1sIA79_05165. Alternatively: Isocitrate + NADP+ <=> 2-Oxoglutarate + CO2 + NADPH + H+ (R00267, EC 1.1.1.42). Catalysed by isocitrate dehydrogenase: A1sIA79_05165.

Leucine biosynthesis, 2-oxoisovalerate => 2-oxoisocaproate (module M00432, complete in this genome):
Step 1: 3-Methyl-2-oxobutanoic acid + Acetyl-CoA => alpha-Isopropylmalate. alpha-Isopropylmalate + CoA <=> Acetyl-CoA + 3-Methyl-2-oxobutanoic acid + H2O (R01213, EC 2.3.3.13). Catalysed by 2-isopropylmalate synthase: A1sIA79_01510, A1sIA79_04405.
Step 2: alpha-Isopropylmalate => (2R,3S)-3-Isopropylmalate. alpha-Isopropylmalate <=> 2-Isopropylmaleate + H2O (R03968, EC 4.2.1.33). Catalysed by 3-isopropylmalate/(R)-2-methylmalate dehydratase large subunit: A1sIA79_04160; 3-isopropylmalate/(R)-2-methylmalate dehydratase small subunit: A1sIA79_04155. Then: (2R,3S)-3-Isopropylmalate <=> 2-Isopropylmaleate + H2O (R04001, EC 4.2.1.33). Catalysed by 3-isopropylmalate/(R)-2-methylmalate dehydratase large subunit: A1sIA79_04160; 3-isopropylmalate/(R)-2-methylmalate dehydratase small subunit: A1sIA79_04155.
Step 3: (2R,3S)-3-Isopropylmalate => 4-Methyl-2-oxopentanoate. (2R,3S)-3-Isopropylmalate + NAD+ <=> (2S)-2-Isopropyl-3-oxosuccinate + NADH + H+ (R04426, EC 1.1.1.85). Catalysed by 3-isopropylmalate dehydrogenase: A1sIA79_04415. Then: 4-Methyl-2-oxopentanoate + CO2 <=> (2S)-2-Isopropyl-3-oxosuccinate (R01652). Non-enzymatic.

Ornithine biosynthesis, glutamate => ornithine (module M00028, partly present):
Step 1: L-Glutamate => N-Acetyl-L-glutamate. Acetyl-CoA + L-Glutamate <=> CoA + N-Acetyl-L-glutamate (R00259, EC 2.3.1.1). Catalysed by amino-acid N-acetyltransferase: A1sIA79_05985.
Step 2: N-Acetyl-L-glutamate => N-Acetyl-L-glutamate 5-phosphate. ATP + N-Acetyl-L-glutamate <=> ADP + N-Acetyl-L-glutamate 5-phosphate (R02649, EC 2.7.2.8). Catalysed by acetylglutamate kinase: A1sIA79_03015.
Step 3: N-Acetyl-L-glutamate 5-phosphate => N-Acetyl-L-glutamate 5-semialdehyde. N-Acetyl-L-glutamate 5-semialdehyde + Orthophosphate + NADP+ <=> N-Acetyl-L-glutamate 5-phosphate + NADPH + H+ (R03443, EC 1.2.1.38). Catalysed by N-acetyl-gamma-glutamyl-phosphate reductase: A1sIA79_03010.
Step 4: N-Acetyl-L-glutamate 5-semialdehyde => N-Acetylornithine. N-Acetylornithine + 2-Oxoglutarate <=> N-Acetyl-L-glutamate 5-semialdehyde + L-Glutamate (R02283, EC 2.6.1.11). Catalysed by acetylornithine/N-succinyldiaminopimelate aminotransferase: A1sIA79_03020.
Step 5: N-Acetylornithine => L-Ornithine. Reaction R00669 or R02282. No gene is listed for this step.

Isoleucine biosynthesis, pyruvate => 2-oxobutanoate (module M00535, partly present):
Step 1: Pyruvate => (R)-2-Methylmalate. Reaction R07399. No gene is listed for this step.
Step 2: (R)-2-Methylmalate => 2-Methylmaleate. (R)-2-Methylmalate <=> 2-Methylmaleate + H2O (R03896, EC 4.2.1.35). Catalysed by 3-isopropylmalate/(R)-2-methylmalate dehydratase large subunit: A1sIA79_04160; 3-isopropylmalate/(R)-2-methylmalate dehydratase small subunit: A1sIA79_04155.
Step 3: 2-Methylmaleate => D-erythro-3-Methylmalate. 2-Methylmaleate + H2O <=> D-erythro-3-Methylmalate (R03898, EC 4.2.1.35). Catalysed by 3-isopropylmalate/(R)-2-methylmalate dehydratase large subunit: A1sIA79_04160; 3-isopropylmalate/(R)-2-methylmalate dehydratase small subunit: A1sIA79_04155.
Step 4: D-erythro-3-Methylmalate => 2-Oxobutanoate. 2-Oxobutanoate + CO2 + NADH + H+ <=> D-erythro-3-Methylmalate + NAD+ (R00994, EC 1.1.1.85). Catalysed by 3-isopropylmalate dehydrogenase: A1sIA79_04415.

Further reactions:
L-Aspartate => 4-Phospho-L-aspartate. ATP + L-Aspartate <=> ADP + 4-Phospho-L-aspartate (R00480, EC 2.7.2.4). Catalysed by aspartate kinase: A1sIA79_06295.
4-Phospho-L-aspartate => L-Aspartate 4-semialdehyde. L-Aspartate 4-semialdehyde + Orthophosphate + NADP+ <=> 4-Phospho-L-aspartate + NADPH + H+ (R02291, EC 1.2.1.11). Catalysed by aspartate-semialdehyde dehydrogenase: A1sIA79_06290.
Links 2-Oxoglutarate + L-Phenylalanine and L-Glutamate + Phenylpyruvate. L-Phenylalanine + 2-Oxoglutarate <=> Phenylpyruvate + L-Glutamate (R00694, EC 2.6.1.1). Catalysed by aspartate aminotransferase: A1sIA79_05680.
Links 2-Oxoglutarate + L-Tyrosine and L-Glutamate + 3-(4-Hydroxyphenyl)pyruvate. L-Tyrosine + 2-Oxoglutarate <=> 3-(4-Hydroxyphenyl)pyruvate + L-Glutamate (R00734, EC 2.6.1.1). Catalysed by aspartate aminotransferase: A1sIA79_05680.
2-Oxoglutarate => Succinyl-CoA. 2-Oxoglutarate + CoA + NAD+ <=> Succinyl-CoA + CO2 + NADH + H+ (R08549, EC 1.2.1.105). Catalysed by dihydrolipoyl dehydrogenase: A1sIA79_03780; multifunctional 2-oxoglutarate metabolism enzyme: kgd (A1sIA79_00925).
2-Oxoadipate => Glutaryl-CoA. 2-Oxoadipate + CoA + NAD+ <=> Glutaryl-CoA + CO2 + NADH + H+ (R01933, EC 1.2.1.-). Catalysed by dihydrolipoyl dehydrogenase: A1sIA79_03780.
2-Oxoadipate <=> L-2-Aminoadipate. L-2-Aminoadipate + 2-Oxoglutarate <=> 2-Oxoadipate + L-Glutamate (R01939, EC 2.6.1.39). Catalysed by 2-aminoadipate transaminase: A1sIA79_06815.
Pyruvate => Acetyl-CoA. Pyruvate + CoA + NAD+ <=> Acetyl-CoA + CO2 + NADH + H+ (R00209, EC 1.2.1.104). Catalysed by pyruvate dehydrogenase E1 component: A1sIA79_01280; dihydrolipoyl dehydrogenase: A1sIA79_03780; pyruvate dehydrogenase E2 component (dihydrolipoyllysine-residue acetyltransferase): A1sIA79_03785.
3-Methyl-2-oxobutanoic acid => 2-Methylpropanoyl-CoA. 3-Methyl-2-oxobutanoic acid + CoA + NAD+ <=> 2-Methylpropanoyl-CoA + CO2 + NADH + H+ (R01210, EC 1.2.1.25). Catalysed by dihydrolipoyl dehydrogenase: A1sIA79_03780.
2-Oxobutanoate <=> (S)-2-Aminobutanoate. (S)-2-Aminobutanoate + 2-Oxoglutarate <=> 2-Oxobutanoate + L-Glutamate (R10991, EC 2.6.1.42). Catalysed by branched-chain amino acid aminotransferase: A1sIA79_04410.
(S)-3-Methyl-2-oxopentanoic acid => (S)-2-Methylbutanoyl-CoA. (S)-3-Methyl-2-oxopentanoic acid + CoA + NAD+ <=> (S)-2-Methylbutanoyl-CoA + CO2 + NADH + H+ (R03171, EC 1.2.1.25). Catalysed by dihydrolipoyl dehydrogenase: A1sIA79_03780.
Oxaloacetate <=> L-Aspartate. L-Aspartate + 2-Oxoglutarate <=> Oxaloacetate + L-Glutamate (R00355, EC 2.6.1.1). Catalysed by aspartate aminotransferase: A1sIA79_05680.
alpha-Isopropylmalate => (2R,3S)-3-Isopropylmalate. (2R,3S)-3-Isopropylmalate <=> alpha-Isopropylmalate (R10170, EC 4.2.1.33). Catalysed by 3-isopropylmalate/(R)-2-methylmalate dehydratase large subunit: A1sIA79_04160; 3-isopropylmalate/(R)-2-methylmalate dehydratase small subunit: A1sIA79_04155.
(2R,3S)-3-Isopropylmalate => 4-Methyl-2-oxopentanoate. (2R,3S)-3-Isopropylmalate + NAD+ <=> 4-Methyl-2-oxopentanoate + CO2 + NADH + H+ (R10052, EC 1.1.1.85). Catalysed by 3-isopropylmalate dehydrogenase: A1sIA79_04415.
4-Methyl-2-oxopentanoate <=> L-Leucine. L-Leucine + 2-Oxoglutarate <=> 4-Methyl-2-oxopentanoate + L-Glutamate (R01090, EC 2.6.1.42). Catalysed by branched-chain amino acid aminotransferase: A1sIA79_04410.
4-Methyl-2-oxopentanoate => 3-Methylbutanoyl-CoA. 4-Methyl-2-oxopentanoate + CoA + NAD+ <=> 3-Methylbutanoyl-CoA + CO2 + NADH + H+ (R01651, EC 1.2.1.25). Catalysed by dihydrolipoyl dehydrogenase: A1sIA79_03780.
L-Alanine <=> Pyruvate. L-Alanine + Glyoxylate <=> Pyruvate + Glycine (R00369, EC 2.6.1.-). Catalysed by 2-aminoadipate transaminase: A1sIA79_06815.
2-(2'-Methylthio)ethylmalic acid <=> 3-(2'-Methylthio)ethylmalic acid (R08620, EC 4.2.1.170). Catalysed by 3-isopropylmalate/(R)-2-methylmalate dehydratase large subunit: A1sIA79_04160.
Links 2-Oxo-5-methylthiopentanoic acid and Homomethionine. 2-Oxo-5-methylthiopentanoic acid + L-Amino acid <=> Homomethionine + 2-Oxo acid (R08622, EC 2.6.1.-). Catalysed by branched-chain amino acid aminotransferase: A1sIA79_04410.
2-(3'-Methylthio)propylmalic acid <=> 3-(3'-Methylthio)propylmalic acid (R08624, EC 4.2.1.170). Catalysed by 3-isopropylmalate/(R)-2-methylmalate dehydratase large subunit: A1sIA79_04160.
Links 2-Oxo-6-methylthiohexanoic acid and Dihomomethionine. 2-Oxo-6-methylthiohexanoic acid + L-Amino acid <=> Dihomomethionine + 2-Oxo acid (R08626, EC 2.6.1.-). Catalysed by branched-chain amino acid aminotransferase: A1sIA79_04410.
2-(4'-Methylthio)butylmalic acid <=> 3-(4'-Methylthio)butylmalic acid (R08628, EC 4.2.1.170). Catalysed by 3-isopropylmalate/(R)-2-methylmalate dehydratase large subunit: A1sIA79_04160.
2-(5'-Methylthio)pentylmalic acid <=> 3-(5'-Methylthio)pentylmalic acid (R08634, EC 4.2.1.170). Catalysed by 3-isopropylmalate/(R)-2-methylmalate dehydratase large subunit: A1sIA79_04160.
2-(6'-Methylthio)hexylmalic acid <=> 3-(6'-Methylthio)hexylmalic acid (R08641, EC 4.2.1.170). Catalysed by 3-isopropylmalate/(R)-2-methylmalate dehydratase large subunit: A1sIA79_04160.
2-(7'-Methylthio)heptylmalic acid <=> 3-(7'-Methylthio)heptylmalic acid (R08645, EC 4.2.1.170). Catalysed by 3-isopropylmalate/(R)-2-methylmalate dehydratase large subunit: A1sIA79_04160.

Modules complete in this genome:
Valine/isoleucine biosynthesis, pyruvate => valine / 2-oxobutanoate => isoleucine (M00019)
Citrate cycle, first carbon oxidation, oxaloacetate => 2-oxoglutarate (M00010)
Leucine biosynthesis, 2-oxoisovalerate => 2-oxoisocaproate (M00432)
Pyruvate oxidation, pyruvate => acetyl-CoA (M00307)
